Transport, Outer Membrane Porin in Achromobacter xylosoxidans
Subsystem of Achromobacter xylosoxidans PCF1_G1387 (cristalzucsd/Achromobacter_xylosoxidans), a genome-scale metabolic model of Achromobacter xylosoxidans. It holds 92 reactions and 38 genes.
The model file names no subsystems; reactions are grouped by the subsystem or pathway that their identifiers have in BiGG, VMH, KEGG or MetaCyc, so a group may be only a fragment of its pathway.

1. Meso-2,6-Diaminoheptanedioate transport via diffusion (extracellular to periplasm) (26DAHtex)
   Meso-2,6-Diaminoheptanedioate [extracellular] ⇌ Meso-2,6-Diaminoheptanedioate [periplasm]
   Genes: fig|222.276.peg.3544
   MetaNetX MNXR94741

2. Acetate transport via diffusion (extracellular to periplasm) (ACtex)
   Acetate [extracellular] ⇌ Acetate [periplasm]
   Genes: fig|222.276.peg.2653
   Rhea 27817, 27814; MetaNetX MNXR95431

3. L-glutamate transport via diffusion (extracellular to periplasm) (GLUtex)
   L-Glutamate [extracellular] ⇌ L-Glutamate [periplasm]
   MetaNetX MNXR100301

4. Glycine transport via diffusion (extracellular to periplasm) (GLYtex)
   Glycine [extracellular] ⇌ Glycine [periplasm]
   MetaNetX MNXR100371

5. Glycerol transport via diffusion (extracellular to periplasm) (GLYCtex)
   Glycerol [extracellular] ⇌ Glycerol [periplasm]
   Rhea 29676, 29678; MetaNetX MNXR100343

6. Proton transport via diffusion (extracellular to periplasm) (Htex)
   H+ [extracellular] ⇌ H+ [periplasm]
   Rhea 34980, 34981; MetaNetX MNXR100765

7. H2O transport via diffusion (extracellular to periplasm) (H2Otex)
   H2O [extracellular] ⇌ H2O [periplasm]
   Rhea 29668, 29669; MetaNetX MNXR98641

8. D-galactonate transport via diffusion (extracellular to periplasm) (GALCTNtex)
   D-Galactonate [extracellular] ⇌ D-Galactonate [periplasm]
   Genes: fig|222.276.peg.2158 or fig|222.276.peg.4737 or fig|222.276.peg.388 or fig|222.276.peg.25
   MetaNetX MNXR99961

9. D-glucosamine transport via diffusion (extracellular to periplasm) (GAMtex)
   D-Glucosamine [extracellular] ⇌ D-Glucosamine [periplasm]
   MetaNetX MNXR100035

10. Gamma-butyrobetaine transport via diffusion (extracellular to periplasm) (GBBTNtex)
   Gamma-butyrobetaine [extracellular] ⇌ Gamma-butyrobetaine [periplasm]
   Genes: fig|222.276.peg.2707
   Rhea 32838, 32837; MetaNetX MNXR100053

11. L-lactate transport via diffusion (extracellular to periplasm) (L_LACtex)
   L-Lactate [extracellular] ⇌ L-Lactate [periplasm]
   Rhea 34989, 34988; MetaNetX MNXR100999

12. L-histidine transport via diffusion (extracellular to periplasm) (HIStex)
   L-Histidine [extracellular] ⇌ L-Histidine [periplasm]
   Genes: fig|222.276.peg.3211
   MetaNetX MNXR100649

13. Hexanoate transport via diffusion (extracellular to periplasm) (HXAtex)
   Hexanoate (n-C6:0) [extracellular] ⇌ Hexanoate (n-C6:0) [periplasm]
   MetaNetX MNXR100750

14. Hypoxanthine transport via diffusion (extracellular to periplasm) (HYXNtex)
   Hypoxanthine [extracellular] ⇌ Hypoxanthine [periplasm]
   MetaNetX MNXR100749

15. L-isoleucine transport via diffusion (extracellular to periplasm) (ILEtex)
   L-Isoleucine [extracellular] ⇌ L-Isoleucine [periplasm]
   MetaNetX MNXR100824

16. Inositol transport via diffusion (extracellular to periplasm) (INSTtex)
   Myo-Inositol [extracellular] ⇌ Myo-Inositol [periplasm]
   Genes: fig|222.276.peg.3215
   Rhea 32867, 32869; MetaNetX MNXR100848

17. Potassium transport via diffusion (extracellular to periplasm) (Ktex)
   Potassium [extracellular] ⇌ Potassium [periplasm]
   Rhea 29463, 29464; MetaNetX MNXR100950

18. D-gluconate transport via diffusion (extracellular to periplasm) (GLCNtex)
   D-Gluconate [extracellular] ⇌ D-Gluconate [periplasm]
   MetaNetX MNXR100210

19. L-glutamine transport via diffusion (extracellular to periplasm) (GLNtex)
   L-Glutamine [extracellular] ⇌ L-Glutamine [periplasm]
   MetaNetX MNXR100259

20. Oxygen transport via diffusion (extracellular to periplasm) (O2tex)
   O2 [extracellular] ⇌ O2 [periplasm]
   MetaNetX MNXR102090

21. L-aspartate transport via diffusion (extracellular to periplasm) (ASPtex)
   L-Aspartate [extracellular] ⇌ L-Aspartate [periplasm]
   MetaNetX MNXR96107

22. L-phenylalanine transport via diffusion (extracellular to periplasm) (PHEtex)
   L-Phenylalanine [extracellular] ⇌ L-Phenylalanine [periplasm]
   Rhea 27952, 27951; MetaNetX MNXR102637

23. Phosphate transport via diffusion (extracellular to periplasm) (PItex)
   Phosphate [extracellular] ⇌ Phosphate [periplasm]
   Rhea 32824, 32826; MetaNetX MNXR102871

24. L-lysine transport via diffusion (extracellular to periplasm) (LYStex)
   L-Lysine [extracellular] ⇌ L-Lysine [periplasm]
   MetaNetX MNXR101269

25. D-fructose transport via diffusion (extracellular to periplasm) (FRUtex)
   D-Fructose [extracellular] ⇌ D-Fructose [periplasm]
   MetaNetX MNXR99663

26. Fumarate transport via diffusion (extracellular to periplasm) (FUMtex)
   Fumarate [extracellular] ⇌ Fumarate [periplasm]
   MetaNetX MNXR99715

27. Iron (II) transport via diffusion (extracellular to periplasm) (FE2tex)
   Fe2+ [extracellular] ⇌ Fe2+ [periplasm]
   Genes: fig|222.276.peg.654 or fig|222.276.peg.2523
   Rhea 28488, 28487; MetaNetX MNXR99505

28. Nitrite transport via diffusion (extracellular to periplasm) (NO2tex)
   Nitrite [extracellular] ⇌ Nitrite [periplasm]
   Genes: fig|222.276.peg.1351 or fig|222.276.peg.1350
   Rhea 28983, 28986; MetaNetX MNXR101912

29. Pantothenate transport via diffusion (extracellular to periplasm) (PNTOtex)
   (R)-Pantothenate [extracellular] ⇌ (R)-Pantothenate [periplasm]
   Rhea 34978, 34975; MetaNetX MNXR103051

30. Urea transport via diffusion (extracellular to periplasm) (UREAtex)
   Urea [extracellular] ⇌ Urea [periplasm]
   Rhea 32802, 32799; MetaNetX MNXR105156

31. L-valine transport via diffusion (extracellular to periplasm) (VALtex)
   L-Valine [extracellular] ⇌ L-Valine [periplasm]
   Rhea 29706, 29703; MetaNetX MNXR105190

32. Phosphonate transport via diffusion (extracellular to periplasm) (PPTtex)
   Phosphonate [extracellular] ⇌ Phosphonate [periplasm]
   Genes: fig|222.276.peg.340
   MetaNetX MNXR103151

33. L-serine transport via diffusion (extracellular to periplasm) (SERtex)
   L-Serine [extracellular] ⇌ L-Serine [periplasm]
   Rhea 35033, 35034; MetaNetX MNXR104354

34. Nitric oxide transport via diffusion (extracellular to periplasm) (NOtex)
   Nitric oxide [extracellular] ⇌ Nitric oxide [periplasm]
   MetaNetX MNXR101998

35. Nitrious oxide transport via diffusion (extracellular to periplasm) (N2Otex)
   Nitrous oxide [extracellular] ⇌ Nitrous oxide [periplasm]
   MetaNetX MNXR101797

36. Phenethylamine transport via diffusion (extracellular to periplasm) (PEAMNtex)
   Phenethylamine [extracellular] ⇌ Phenethylamine [periplasm]
   Rhea 29745, 29744; MetaNetX MNXR102462

37. Sulfite transport via diffusion (extracellular to periplasm) (SO3tex)
   Sulfite [extracellular] ⇌ Sulfite [periplasm]
   Genes: fig|222.276.peg.2446
   MetaNetX MNXR104460

38. Sulfate transport via diffusion (extracellular to periplasm) (SO4tex)
   Sulfate [extracellular] ⇌ Sulfate [periplasm]
   Rhea 34983, 34984; MetaNetX MNXR104469

39. Succinate transport via diffusion (extracellular to periplasm) (SUCCtex)
   Succinate [extracellular] ⇌ Succinate [periplasm]
   MetaNetX MNXR104619

40. Citrate transport via diffusion (extracellular to periplasm) (CITtex)
   Citrate [extracellular] ⇌ Citrate [periplasm]
   Genes: fig|222.276.peg.2801
   Rhea 33184, 33186; MetaNetX MNXR96756

41. D-methionine transport via diffusion (extracellular to periplasm) (METDtex)
   D-Methionine [extracellular] ⇌ D-Methionine [periplasm]
   Genes: fig|222.276.peg.3647 or fig|222.276.peg.3661
   Rhea 34913, 34912; MetaNetX MNXR101473

42. L-methionine transport via diffusion (extracellular to periplasm) (METtex)
   L-Methionine [extracellular] ⇌ L-Methionine [periplasm]
   MetaNetX MNXR101493

43. Molybdate transport via diffusion (extracellular to periplasm) (MOBDtex)
   Molybdate [extracellular] ⇌ Molybdate [periplasm]
   Genes: fig|222.276.peg.5147
   Rhea 34909, 34907; MetaNetX MNXR101690

44. Nickel transport via diffusion (extracellular to periplasm) (NI2tex)
   Nickel [extracellular] ⇌ Nickel [periplasm]
   Rhea 29833, 29831; MetaNetX MNXR101958

45. Nicotinic acid transport via diffusion (extracellular to periplasm) (NACtex)
   Nicotinate [extracellular] ⇌ Nicotinate [periplasm]
   MetaNetX MNXR101808

46. Ammonia transport via diffusion (extracellular to periplasm) (NH4tex)
   Ammonium [extracellular] ⇌ Ammonium [periplasm]
   Rhea 28749, 28748; MetaNetX MNXR101950

47. Hydrogen peroxide transport via diffusion (external) (H2O2tex)
   Hydrogen peroxide [extracellular] ⇌ Hydrogen peroxide [periplasm]
   MetaNetX MNXR98640

48. Adenine transport via diffusion (extracellular to periplasm) (ADEtex)
   Adenine [extracellular] ⇌ Adenine [periplasm]
   Genes: fig|222.276.peg.4984
   MetaNetX MNXR95445

49. L-alanine transport via diffusion (extracellular to periplasm) (ALAtex)
   L-Alanine [extracellular] ⇌ L-Alanine [periplasm]
   MetaNetX MNXR95706

50. L-arabinose transport via diffusion (extracellular to periplasm) (ARBtex)
   L-Arabinose [extracellular] ⇌ L-Arabinose [periplasm]
   Genes: fig|222.276.peg.2484
   MetaNetX MNXR95913

51. L-ascorbate transport via diffusion (extracellular to periplasm) (ASCBtex)
   L-Ascorbate [extracellular] ⇌ L-Ascorbate [periplasm]
   MetaNetX MNXR138070

52. Butyrate transport via diffusion (extracellular to periplasm) (BUTtex)
   Butyrate (n-C4:0) [extracellular] ⇌ Butyrate (n-C4:0) [periplasm]
   MetaNetX MNXR96352

53. Iron (III) transport via diffusion (extracellular to periplasm) (FE3tex)
   Iron (Fe3+) [extracellular] ⇌ Iron (Fe3+) [periplasm]
   Rhea 34973, 34972; MetaNetX MNXR99522

54. Magnesium (Mg+2) transport via diffusion (extracellular to periplasm) (MG2tex)
   Magnesium [extracellular] ⇌ Magnesium [periplasm]
   Genes: fig|222.276.peg.5673
   Rhea 29827, 29828; MetaNetX MNXR101507

55. Zinc (Zn+2) transport via diffusion (extracellular to periplasm) (Zn2tex)
   Zinc [extracellular] ⇌ Zinc [periplasm]
   Rhea 29353, 29351; MetaNetX MNXR105280

56. Cadmium (Cd+2) transport via diffusion (extracellular to periplasm) (CD2tex)
   Cadmium [extracellular] ⇌ Cadmium [periplasm]
   Genes: fig|222.276.peg.4693
   Rhea 28709, 28708; MetaNetX MNXR96499

57. CO2 transport via diffusion (extracellular to periplasm) (CO2tex)
   CO2 [extracellular] ⇌ CO2 [periplasm]
   MetaNetX MNXR96810

58. Cobalt (Co+2) transport via diffusion (extracellular to periplasm) (COBALT2tex)
   Co2+ [extracellular] ⇌ Co2+ [periplasm]
   Rhea 28579, 28580; MetaNetX MNXR96821

59. Cytosine transport via diffusion (extracellular to periplasm) (CSNtex)
   Cytosine [extracellular] ⇌ Cytosine [periplasm]
   MetaNetX MNXR96928

60. Xanthosine transport via diffusion (extracellular to periplasm) (XTSNtex)
   Xanthosine [extracellular] ⇌ Xanthosine [periplasm]
   Genes: fig|222.276.peg.5384
   MetaNetX MNXR105247

61. L-cysteine transport via diffusion (extracellular to periplasm) (CYStex)
   L-Cysteine [extracellular] ⇌ L-Cysteine [periplasm]
   Rhea 29655, 29656; MetaNetX MNXR97029

62. H2s transport via diffusion (extracellular to periplasm) (H2Stex)
   Hydrogen sulfide [extracellular] ⇌ Hydrogen sulfide [periplasm]
   MetaNetX MNXR100494

63. CMP transport via diffusion (extracellular to periplasm) (CMPtex)
   CMP [extracellular] ⇌ CMP [periplasm]
   Genes: fig|222.276.peg.5126 or fig|222.276.peg.1325 or fig|222.276.peg.5257 or fig|222.276.peg.1842
   MetaNetX MNXR96806

64. Copper (Cu+2) transport via diffusion (extracellular to periplasm) (CU2tex)
   Copper [extracellular] ⇌ Copper [periplasm]
   Rhea 28705, 28706; MetaNetX MNXR96951

65. Chloride (Cl-1) transport via diffusion (extracellular to periplasm) (CLtex)
   Chloride [extracellular] ⇌ Chloride [periplasm]
   Rhea 29823, 29824; MetaNetX MNXR96797

66. Manganese (Mn+2) transport via diffusion (extracellular to periplasm) (MNtex)
   Manganese [extracellular] ⇌ Manganese [periplasm]
   Rhea 28702, 28699; MetaNetX MNXR101670

67. O-Acetyl-L-serine transport via diffusion (extracellular to periplasm) (ACSERtex)
   O-Acetyl-L-serine [extracellular] ⇌ O-Acetyl-L-serine [periplasm]
   Genes: fig|222.276.peg.2534 or fig|222.276.peg.3359
   Rhea 29659, 29660; MetaNetX MNXR95416

68. Malate transport via diffusion (extracellular to periplasm) (MALtex)
   L-Malate [extracellular] ⇌ L-Malate [periplasm]
   MetaNetX MNXR101367

69. Thiamine transport via diffusion (extracellular to periplasm) (THMtex)
   Thiamin [extracellular] ⇌ Thiamin [periplasm]
   MetaNetX MNXR131128

70. L-proline transport via diffusion (extracellular to periplasm) (PROtex)
   L-Proline [extracellular] ⇌ L-Proline [periplasm]
   MetaNetX MNXR103213

71. L-asparagine transport via diffusion (extracellular to periplasm) (ASNtex)
   L-Asparagine [extracellular] ⇌ L-Asparagine [periplasm]
   MetaNetX MNXR96069

72. Calcium (Ca+2) transport via diffusion (extracellular to periplasm) (CA2tex), EC 3.6.3.8
   Calcium [extracellular] ⇌ Calcium [periplasm]
   Rhea 29671, 29674; MetaNetX MNXR96436

73. D-Malate transport via diffusion (extracellular to periplasm) (MALDtex)
   D-Malate [extracellular] ⇌ D-Malate [periplasm]
   MetaNetX MNXR101341

74. Methanol transport via diffusion (extracellular to periplasm) (MEOHtex)
   Methanol [extracellular] ⇌ Methanol [periplasm]
   Rhea 34873, 34872; MetaNetX MNXR101464

75. Biotin transport via diffusion (extracellular to periplasm) (BTNtex)
   Biotin [extracellular] ⇌ Biotin [periplasm]
   Genes: fig|222.276.peg.4484
   Rhea 28459, 28461; MetaNetX MNXR96333

76. Pyridoxal transport via diffusion (extracellular) (PYDXtex)
   Pyridoxal [extracellular] ⇌ Pyridoxal [periplasm]
   Rhea 28462, 28465; MetaNetX MNXR103370

77. Quinate transport via diffusion (extracellular to periplasm) (QUIN2tex)
   Quinate [extracellular] ⇌ Quinate [periplasm]
   Genes: fig|222.276.peg.3805
   Rhea 35197, 35195; MetaNetX MNXR103397

78. Nitrate transport via diffusion (extracellular to periplasm) (NO3tex)
   Nitrate [extracellular] ⇌ Nitrate [periplasm]
   Rhea 34924, 34926; MetaNetX MNXR101992

79. Allantoin transport via diffusion (extracellular to periplasm) (ALLTNtex)
   Allantoin [extracellular] ⇌ Allantoin [periplasm]
   MetaNetX MNXR95771

80. Ornithine transport via diffusion (extracellular to periplasm) (ORNtex)
   Ornithine [extracellular] ⇌ Ornithine [periplasm]
   MetaNetX MNXR102223

81. (S)-Propane-1,2-diol transport via diffusion (extracellular to periplasm) (12PPDStex)
   (S)-Propane-1,2-diol [extracellular] ⇌ (S)-Propane-1,2-diol [periplasm]
   MetaNetX MNXR94684

82. Alpha-ketoglutarate transport via diffusion (extracellular to periplasm) (AKGtex)
   2-Oxoglutarate [extracellular] ⇌ 2-Oxoglutarate [periplasm]
   MetaNetX MNXR95663

83. Propionate transport via diffusion (PPAtex)
   Propionate (n-C3:0) [extracellular] ⇌ Propionate (n-C3:0) [periplasm]
   MetaNetX MNXR103094

84. L-threonine transport via diffusion (extracellular to periplasm) (THRtex)
   L-Threonine [extracellular] ⇌ L-Threonine [periplasm]
   Rhea 35022, 35020; MetaNetX MNXR104852

85. Acetoacetate transport via diffusion (extracellular to periplasm) (ACACtex)
   Acetoacetate [extracellular] ⇌ Acetoacetate [periplasm]
   Rhea 29753, 29752; MetaNetX MNXR95208

86. Pyruvate transport via diffusion (extracellular to periplasm) (PYRtex)
   Pyruvate [extracellular] ⇌ Pyruvate [periplasm]
   MetaNetX MNXR103384

87. L-galactonate transport via diffusion (extracellular to periplasm) (GALCTNLtex)
   L-Galactonate [extracellular] ⇌ L-Galactonate [periplasm]
   Genes: fig|222.276.peg.5410
   MetaNetX MNXR99959

88. Sodium transport via diffusion (extracellular to periplasm) (NAtex)
   Sodium [extracellular] ⇌ Sodium [periplasm]
   Genes: fig|222.276.peg.5110
   Rhea 34963, 34966; MetaNetX MNXR101804

89. Tetracycline transport via diffusion (extracellular to periplasm) (TTRCYCtex)
   Tetracycline [extracellular] ⇌ Tetracycline [periplasm]
   Genes: fig|222.276.peg.4890
   Rhea 35242, 35240; MetaNetX MNXR104976

90. D-tartrate transport via diffusion (extracellular to periplasm) (TARTRDtex)
   D-tartrate [extracellular] ⇌ D-tartrate [periplasm]
   Genes: fig|222.276.peg.5022
   Rhea 35199, 35200; MetaNetX MNXR104722

91. Tungstate transport via diffusion (extracellular to periplasm) (TUNGStex)
   Tungstate [extracellular] ⇌ Tungstate [periplasm]
   Genes: fig|222.276.peg.5476
   Rhea 32842, 32841; MetaNetX MNXR104979

92. Superoxide anion transport via diffusion (extracellular to periplasm) (O2Stex)
   Superoxide anion [extracellular] ⇌ Superoxide anion [periplasm]
   Genes: fig|222.276.peg.5069
   MetaNetX MNXR102089

Genes: fig|222.276.peg.3544, fig|222.276.peg.2653, fig|222.276.peg.2158, fig|222.276.peg.4737, fig|222.276.peg.388, fig|222.276.peg.25, fig|222.276.peg.2707, fig|222.276.peg.3211, fig|222.276.peg.3215, fig|222.276.peg.654, fig|222.276.peg.2523, fig|222.276.peg.1351, fig|222.276.peg.1350, fig|222.276.peg.340, fig|222.276.peg.2446, fig|222.276.peg.2801, fig|222.276.peg.3647, fig|222.276.peg.3661, fig|222.276.peg.5147, fig|222.276.peg.4984, fig|222.276.peg.2484, fig|222.276.peg.5673, fig|222.276.peg.4693, fig|222.276.peg.5384, fig|222.276.peg.5126, fig|222.276.peg.1325, fig|222.276.peg.5257, fig|222.276.peg.1842, fig|222.276.peg.2534, fig|222.276.peg.3359, fig|222.276.peg.4484, fig|222.276.peg.3805, fig|222.276.peg.5410, fig|222.276.peg.5110, fig|222.276.peg.4890, fig|222.276.peg.5022, fig|222.276.peg.5476, fig|222.276.peg.5069